# Cardiolipin Biosynthesis CL(a-13:0/18:2(9Z,11Z)/i-15:0/a-25:0) (SMP0043488, PW044392)

Organism: Homo sapiens
Category: Disease

## Description
Cardiolipin (CL) is an important component of the inner mitochondrial membrane where it constitutes about 20% of the total lipid composition. It is essential for the optimal function of numerous enzymes that are involved in mitochondrial energy metabolism. (Wikipedia) Cardiolipin biosynthesis occurs mainly in the mitochondria, but there also exists an alternative synthesis route for CDP-diacylglycerol that takes place in the endoplasmic reticulum. This second route may supplement this pathway. All membrane-localized enzymes are coloured dark green in the image. First, dihydroxyacetone phosphate (or glycerone phosphate) from glycolysis is used by the cytosolic enzyme glycerol-3-phosphate dehydrogenase [NAD(+)] to synthesize sn-glycerol 3-phosphate. Second, the mitochondrial outer membrane enzyme glycerol-3-phosphate acyltransferase esterifies an acyl-group to the sn-1 position of sn-glycerol 3-phosphate to form 1-acyl-sn-glycerol 3-phosphate (lysophosphatidic acid or LPA). Third, the enzyme 1-acyl-sn-glycerol-3-phosphate acyltransferase converts LPA into phosphatidic acid (PA or 1,2-diacyl-sn-glycerol 3-phosphate) by esterifying an acyl-group to the sn-2 position of the glycerol backbone. PA is then transferred to the inner mitochondrial membrane to continue cardiolipin synthesis. Fourth, magnesium-dependent phosphatidate cytidylyltransferase catalyzes the conversion of PA into CDP-diacylglycerol. Fifth, CDP-diacylglycerol--glycerol-3-phosphate 3-phosphatidyltransferase synthesizes phosphatidylglycerophosphate (PGP). Sixth, phosphatidylglycerophosphatase and protein-tyrosine phosphatase dephosphorylates PGP to form phosphatidylglycerol (PG). Last, cardiolipin synthase catalyzes the synthesis of cardiolipin by transferring a phosphatidyl group from a second CDP-diacylglycerol to PG. It requires a divalent metal cation cofactor. Newly synthesized cardiolipins undergo remodeling, a process carried out by the enzyme tafazzin. A mutated tafazzin gene disrupts this post-synthetic remodeling and causes Barth syndrome (BTHS), an X-linked human disease (PMID: 16973164). BTHS patients seem to lack acyl specificity and consequently, many potential cardiolipin species can exist (PMID: 16226238).

## Reactions and transport
1. NADH + Dihydroxyacetone phosphate + Hydrogen Ion => NAD + Glycerol 3-phosphate; catalysed by Glycerol-3-phosphate dehydrogenase [NAD(+)], cytoplasmic (GPD1)
2. Anteisotridecanoyl-CoA + Glycerol 3-phosphate => Coenzyme A + LPA(a-13:0/0:0); catalysed by Glycerol-3-phosphate acyltransferase 1, mitochondrial (GPAM)
3. LPA(a-13:0/0:0) + (9Z,11Z)-Octadecadienoyl-CoA => Coenzyme A + PA(a-13:0/18:2(9Z,11Z)); catalysed by 1-acyl-sn-glycerol-3-phosphate acyltransferase epsilon (AGPAT5)
4. Cytidine triphosphate + PA(a-13:0/18:2(9Z,11Z)) => CDP-DG(a-13:0/18:2(9Z,11Z)) + Pyrophosphate; catalysed by Phosphatidate cytidylyltransferase 2 (CDS2); EC 2.7.7.41
5. CDP-DG(a-13:0/18:2(9Z,11Z)) + Glycerol 3-phosphate => Cytidine monophosphate + PGP(a-13:0/18:2(9Z,11Z)); catalysed by CDP-diacylglycerol--glycerol-3-phosphate 3-phosphatidyltransferase, mitochondrial (PGS1); EC 2.7.8.5
6. Water + PGP(a-13:0/18:2(9Z,11Z)) => PG(a-13:0/18:2(9Z,11Z)) + Phosphate; catalysed by Phosphatidylglycerophosphatase and protein-tyrosine phosphatase 1 (PTPMT1)
7. PG(a-13:0/18:2(9Z,11Z)) + CDP-DG(i-15:0/a-25:0) => Cytidine monophosphate + CL(a-13:0/18:2(9Z,11Z)/i-15:0/a-25:0); catalysed by Cardiolipin synthase (CRLS1)

## Linked pathways
Glycolysis via Dihydroxyacetone phosphate

## Proteins
Phosphatidate cytidylyltransferase 2 (CDS2, O95674); Cardiolipin synthase (CRLS1, Q9UJA2); CDP-diacylglycerol--glycerol-3-phosphate 3-phosphatidyltransferase, mitochondrial (PGS1, Q32NB8); Glycerol-3-phosphate acyltransferase 1, mitochondrial (GPAM, Q9HCL2); Glycerol-3-phosphate dehydrogenase [NAD(+)], cytoplasmic (GPD1, P21695); Phosphatidylglycerophosphatase and protein-tyrosine phosphatase 1 (PTPMT1, Q8WUK0); 1-acyl-sn-glycerol-3-phosphate acyltransferase epsilon (AGPAT5, Q9NUQ2)

## Metabolites
(9Z,11Z)-Octadecadienoyl-CoA; Anteisotridecanoyl-CoA; CDP-DG(a-13:0/18:2(9Z,11Z)); CDP-DG(i-15:0/a-25:0); CL(a-13:0/18:2(9Z,11Z)/i-15:0/a-25:0); Coenzyme A; Cytidine monophosphate; Cytidine triphosphate; Dihydroxyacetone phosphate; Glycerol 3-phosphate; Hydrogen Ion; LPA(a-13:0/0:0); NAD; NADH; PA(a-13:0/18:2(9Z,11Z)); PG(a-13:0/18:2(9Z,11Z)); PGP(a-13:0/18:2(9Z,11Z)); Phosphate; Pyrophosphate; Water

## References
PMID 16678169, PMID 21173190, PMID 22409430, PMID 18238778, PMID 16460752, PMID 24549054, PMID 7772607, PMID 14702039, PMID 17974005